Fatty acid metabolism - Pseudomonas xantholysinigenes
KEGG pathway pxn01212
Organism: Pseudomonas xantholysinigenes (Prokaryotes > Bacteria > other Gammaproteobacteria > Pseudomonas)
Derived from the reference map by orthology, which does not show that the pathway is active here.
Only part of this genome's gene assignments is listed here.
Class: Pathway map

Fatty acid biosynthesis, elongation (module M00083, complete in this genome)
(1) Acetyl-[acyl-carrier protein] + Malonyl-[acyl-carrier protein] => Acetoacetyl-[acp]. Acetyl-[acyl-carrier protein] + Malonyl-[acyl-carrier protein] <=> Acetoacetyl-[acp] + CO2 + Acyl-carrier protein (R04355, EC 2.3.1.179, 2.3.1.41). Catalysed by 3-oxoacyl-[acyl-carrier-protein] synthase I: fabB (HU772_016290); 3-oxoacyl-[acyl-carrier-protein] synthase II: fabF (HU772_007540).
(2) Acetoacetyl-[acp] => (3R)-3-Hydroxybutanoyl-[acyl-carrier protein]. (3R)-3-Hydroxybutanoyl-[acyl-carrier protein] + NADP+ <=> Acetoacetyl-[acp] + NADPH + H+ (R04533, EC 1.1.1.100). Catalysed by 3-oxoacyl-[acyl-carrier protein] reductase: HU772_007230, fabG (HU772_007530), HU772_012280, HU772_021730.
(3) (3R)-3-Hydroxybutanoyl-[acyl-carrier protein] => But-2-enoyl-[acyl-carrier protein]. (3R)-3-Hydroxybutanoyl-[acyl-carrier protein] <=> But-2-enoyl-[acyl-carrier protein] + H2O (R04428, EC 4.2.1.59). Catalysed by 3-hydroxyacyl-[acyl-carrier protein] dehydratase / trans-2-decenoyl-[acyl-carrier protein] isomerase: fabA (HU772_016285); 3-hydroxyacyl-[acyl-carrier-protein] dehydratase: fabZ (HU772_018935).
(4) But-2-enoyl-[acyl-carrier protein] => Butyryl-[acp]. Butyryl-[acp] + NAD+ <=> But-2-enoyl-[acyl-carrier protein] + NADH + H+ (R04429, EC 1.3.1.9). Catalysed by enoyl-[acyl-carrier protein] reductase / trans-2-enoyl-CoA reductase (NAD+): HU772_004030.
(5) Butyryl-[acp] + Malonyl-[acyl-carrier protein] => 3-Oxohexanoyl-[acp]. Butyryl-[acp] + Malonyl-[acyl-carrier protein] <=> 3-Oxohexanoyl-[acp] + CO2 + Acyl-carrier protein (R04952, EC 2.3.1.179, 2.3.1.41). Catalysed by 3-oxoacyl-[acyl-carrier-protein] synthase I: fabB; 3-oxoacyl-[acyl-carrier-protein] synthase II: fabF.
(6) 3-Oxohexanoyl-[acp] => (3R)-3-Hydroxyhexanoyl-[acyl-carrier protein]. (3R)-3-Hydroxyhexanoyl-[acyl-carrier protein] + NADP+ <=> 3-Oxohexanoyl-[acp] + NADPH + H+ (R04953, EC 1.1.1.100). Catalysed by 3-oxoacyl-[acyl-carrier protein] reductase: HU772_007230, fabG, HU772_012280, HU772_021730.
(7) (3R)-3-Hydroxyhexanoyl-[acyl-carrier protein] => trans-Hex-2-enoyl-[acp]. (3R)-3-Hydroxyhexanoyl-[acyl-carrier protein] <=> trans-Hex-2-enoyl-[acp] + H2O (R04954, EC 4.2.1.59). Catalysed by 3-hydroxyacyl-[acyl-carrier protein] dehydratase / trans-2-decenoyl-[acyl-carrier protein] isomerase: fabA; 3-hydroxyacyl-[acyl-carrier-protein] dehydratase: fabZ.
(8) trans-Hex-2-enoyl-[acp] => Hexanoyl-[acp]. Hexanoyl-[acp] + NAD+ <=> trans-Hex-2-enoyl-[acp] + NADH + H+ (R04955, EC 1.3.1.9). Catalysed by enoyl-[acyl-carrier protein] reductase / trans-2-enoyl-CoA reductase (NAD+): HU772_004030.
(9) Hexanoyl-[acp] + Malonyl-[acyl-carrier protein] => 3-Oxooctanoyl-[acp]. Hexanoyl-[acp] + Malonyl-[acyl-carrier protein] <=> 3-Oxooctanoyl-[acp] + CO2 + Acyl-carrier protein (R04957, EC 2.3.1.179, 2.3.1.41). Catalysed by 3-oxoacyl-[acyl-carrier-protein] synthase I: fabB; 3-oxoacyl-[acyl-carrier-protein] synthase II: fabF.
(10) 3-Oxooctanoyl-[acp] => (3R)-3-Hydroxyoctanoyl-[acyl-carrier protein]. (3R)-3-Hydroxyoctanoyl-[acyl-carrier protein] + NADP+ <=> 3-Oxooctanoyl-[acp] + NADPH + H+ (R04536, EC 1.1.1.100). Catalysed by 3-oxoacyl-[acyl-carrier protein] reductase: HU772_007230, fabG, HU772_012280, HU772_021730.
(11) (3R)-3-Hydroxyoctanoyl-[acyl-carrier protein] => trans-Oct-2-enoyl-[acp]. (3R)-3-Hydroxyoctanoyl-[acyl-carrier protein] <=> trans-Oct-2-enoyl-[acp] + H2O (R04537, EC 4.2.1.59). Catalysed by 3-hydroxyacyl-[acyl-carrier protein] dehydratase / trans-2-decenoyl-[acyl-carrier protein] isomerase: fabA; 3-hydroxyacyl-[acyl-carrier-protein] dehydratase: fabZ.
(12) trans-Oct-2-enoyl-[acp] => Octanoyl-[acp]. Octanoyl-[acp] + NAD+ <=> trans-Oct-2-enoyl-[acp] + NADH + H+ (R04958, EC 1.3.1.9). Catalysed by enoyl-[acyl-carrier protein] reductase / trans-2-enoyl-CoA reductase (NAD+): HU772_004030.
(13) Octanoyl-[acp] + Malonyl-[acyl-carrier protein] => 3-Oxodecanoyl-[acp]. Octanoyl-[acp] + Malonyl-[acyl-carrier protein] <=> 3-Oxodecanoyl-[acp] + CO2 + Acyl-carrier protein (R04960, EC 2.3.1.179, 2.3.1.41). Catalysed by 3-oxoacyl-[acyl-carrier-protein] synthase I: fabB; 3-oxoacyl-[acyl-carrier-protein] synthase II: fabF.
(14) 3-Oxodecanoyl-[acp] => (3R)-3-Hydroxydecanoyl-[acyl-carrier protein]. (3R)-3-Hydroxydecanoyl-[acyl-carrier protein] + NADP+ <=> 3-Oxodecanoyl-[acp] + NADPH (R04534, EC 1.1.1.100). Catalysed by 3-oxoacyl-[acyl-carrier protein] reductase: HU772_007230, fabG, HU772_012280, HU772_021730.
(15) (3R)-3-Hydroxydecanoyl-[acyl-carrier protein] => trans-Dec-2-enoyl-[acp]. (3R)-3-Hydroxydecanoyl-[acyl-carrier protein] <=> trans-Dec-2-enoyl-[acp] + H2O (R04535, EC 4.2.1.59). Catalysed by 3-hydroxyacyl-[acyl-carrier protein] dehydratase / trans-2-decenoyl-[acyl-carrier protein] isomerase: fabA; 3-hydroxyacyl-[acyl-carrier-protein] dehydratase: fabZ.
(16) trans-Dec-2-enoyl-[acp] => Decanoyl-[acp]. Decanoyl-[acp] + NAD+ <=> trans-Dec-2-enoyl-[acp] + NADH + H+ (R04961, EC 1.3.1.9). Catalysed by enoyl-[acyl-carrier protein] reductase / trans-2-enoyl-CoA reductase (NAD+): HU772_004030.
(17) Decanoyl-[acp] + Malonyl-[acyl-carrier protein] => 3-Oxododecanoyl-[acp]. Decanoyl-[acp] + Malonyl-[acyl-carrier protein] <=> 3-Oxododecanoyl-[acp] + CO2 + Acyl-carrier protein (R04963, EC 2.3.1.179, 2.3.1.41). Catalysed by 3-oxoacyl-[acyl-carrier-protein] synthase I: fabB; 3-oxoacyl-[acyl-carrier-protein] synthase II: fabF.
(18) 3-Oxododecanoyl-[acp] => (3R)-3-Hydroxydodecanoyl-[acyl-carrier protein]. (3R)-3-Hydroxydodecanoyl-[acyl-carrier protein] + NADP+ <=> 3-Oxododecanoyl-[acp] + NADPH + H+ (R04964, EC 1.1.1.100). Catalysed by 3-oxoacyl-[acyl-carrier protein] reductase: HU772_007230, fabG, HU772_012280, HU772_021730.
(19) (3R)-3-Hydroxydodecanoyl-[acyl-carrier protein] => trans-Dodec-2-enoyl-[acp]. (3R)-3-Hydroxydodecanoyl-[acyl-carrier protein] <=> trans-Dodec-2-enoyl-[acp] + H2O (R04965, EC 4.2.1.59). Catalysed by 3-hydroxyacyl-[acyl-carrier protein] dehydratase / trans-2-decenoyl-[acyl-carrier protein] isomerase: fabA; 3-hydroxyacyl-[acyl-carrier-protein] dehydratase: fabZ.
(20) trans-Dodec-2-enoyl-[acp] => Dodecanoyl-[acyl-carrier protein]. Dodecanoyl-[acyl-carrier protein] + NAD+ <=> trans-Dodec-2-enoyl-[acp] + NADH + H+ (R04724, EC 1.3.1.9). Catalysed by enoyl-[acyl-carrier protein] reductase / trans-2-enoyl-CoA reductase (NAD+): HU772_004030.
(21) Dodecanoyl-[acyl-carrier protein] + Malonyl-[acyl-carrier protein] => 3-Oxotetradecanoyl-[acp]. Dodecanoyl-[acyl-carrier protein] + Malonyl-[acyl-carrier protein] <=> 3-Oxotetradecanoyl-[acp] + CO2 + Acyl-carrier protein (R04726, EC 2.3.1.179, 2.3.1.41). Catalysed by 3-oxoacyl-[acyl-carrier-protein] synthase I: fabB; 3-oxoacyl-[acyl-carrier-protein] synthase II: fabF.
(22) 3-Oxotetradecanoyl-[acp] => (3R)-3-Hydroxytetradecanoyl-[acyl-carrier protein]. (3R)-3-Hydroxytetradecanoyl-[acyl-carrier protein] + NADP+ <=> 3-Oxotetradecanoyl-[acp] + NADPH + H+ (R04566, EC 1.1.1.100). Catalysed by 3-oxoacyl-[acyl-carrier protein] reductase: HU772_007230, fabG, HU772_012280, HU772_021730.
(23) (3R)-3-Hydroxytetradecanoyl-[acyl-carrier protein] => trans-Tetradec-2-enoyl-[acp]. (3R)-3-Hydroxytetradecanoyl-[acyl-carrier protein] <=> trans-Tetradec-2-enoyl-[acp] + H2O (R04568, EC 4.2.1.59). Catalysed by 3-hydroxyacyl-[acyl-carrier protein] dehydratase / trans-2-decenoyl-[acyl-carrier protein] isomerase: fabA; 3-hydroxyacyl-[acyl-carrier-protein] dehydratase: fabZ.
(24) trans-Tetradec-2-enoyl-[acp] => Tetradecanoyl-[acp]. Tetradecanoyl-[acp] + NAD+ <=> trans-Tetradec-2-enoyl-[acp] + NADH + H+ (R04966, EC 1.3.1.9). Catalysed by enoyl-[acyl-carrier protein] reductase / trans-2-enoyl-CoA reductase (NAD+): HU772_004030.
(25) Tetradecanoyl-[acp] + Malonyl-[acyl-carrier protein] => 3-Oxohexadecanoyl-[acp]. Tetradecanoyl-[acp] + Malonyl-[acyl-carrier protein] <=> 3-Oxohexadecanoyl-[acp] + CO2 + Acyl-carrier protein (R04968, EC 2.3.1.179, 2.3.1.41). Catalysed by 3-oxoacyl-[acyl-carrier-protein] synthase I: fabB; 3-oxoacyl-[acyl-carrier-protein] synthase II: fabF.
(26) 3-Oxohexadecanoyl-[acp] => (3R)-3-Hydroxypalmitoyl-[acyl-carrier protein]. (3R)-3-Hydroxypalmitoyl-[acyl-carrier protein] + NADP+ <=> 3-Oxohexadecanoyl-[acp] + NADPH + H+ (R04543, EC 1.1.1.100). Catalysed by 3-oxoacyl-[acyl-carrier protein] reductase: HU772_007230, fabG, HU772_012280, HU772_021730.
(27) (3R)-3-Hydroxypalmitoyl-[acyl-carrier protein] => trans-Hexadec-2-enoyl-[acp]. (3R)-3-Hydroxypalmitoyl-[acyl-carrier protein] <=> trans-Hexadec-2-enoyl-[acp] + H2O (R04544, EC 4.2.1.59). Catalysed by 3-hydroxyacyl-[acyl-carrier protein] dehydratase / trans-2-decenoyl-[acyl-carrier protein] isomerase: fabA; 3-hydroxyacyl-[acyl-carrier-protein] dehydratase: fabZ.
(28) trans-Hexadec-2-enoyl-[acp] => Hexadecanoyl-[acp]. Hexadecanoyl-[acp] + NAD+ <=> trans-Hexadec-2-enoyl-[acp] + NADH + H+ (R04969, EC 1.3.1.9). Catalysed by enoyl-[acyl-carrier protein] reductase / trans-2-enoyl-CoA reductase (NAD+): HU772_004030.

beta-Oxidation (module M00087, complete in this genome)
(1) Palmitoyl-CoA => trans-Hexadec-2-enoyl-CoA. Palmitoyl-CoA + FAD <=> trans-Hexadec-2-enoyl-CoA + FADH2 (R01279, EC 1.3.8.7, 1.3.99.-). Catalysed by acyl-CoA dehydrogenase: HU772_014710; acyl-CoA dehydrogenase: HU772_007420.
(2) trans-Hexadec-2-enoyl-CoA <=> (S)-3-Hydroxyhexadecanoyl-CoA. (S)-3-Hydroxyhexadecanoyl-CoA <=> trans-Hexadec-2-enoyl-CoA + H2O (R04738, EC 4.2.1.17). Catalysed by enoyl-CoA hydratase: HU772_012545, HU772_015970; 3-hydroxyacyl-CoA dehydrogenase / enoyl-CoA hydratase / 3-hydroxybutyryl-CoA epimerase / enoyl-CoA isomerase: fadB (HU772_008270).
(3) (S)-3-Hydroxyhexadecanoyl-CoA <=> 3-Oxopalmitoyl-CoA. (S)-3-Hydroxyhexadecanoyl-CoA + NAD+ <=> 3-Oxopalmitoyl-CoA + NADH + H+ (R04737, EC 1.1.1.35). Catalysed by 3-hydroxyacyl-CoA dehydrogenase / enoyl-CoA hydratase / 3-hydroxybutyryl-CoA epimerase / enoyl-CoA isomerase: fadB.
(4) 3-Oxopalmitoyl-CoA <=> Tetradecanoyl-CoA + Acetyl-CoA. Tetradecanoyl-CoA + Acetyl-CoA <=> CoA + 3-Oxopalmitoyl-CoA (R03991, EC 2.3.1.16). Catalysed by acetyl-CoA acyltransferase: fadA (HU772_008275).
(5) Tetradecanoyl-CoA => trans-Tetradec-2-enoyl-CoA. Tetradecanoyl-CoA + FAD <=> trans-Tetradec-2-enoyl-CoA + FADH2 (R03990, EC 1.3.8.7, 1.3.99.-). Catalysed by acyl-CoA dehydrogenase: HU772_014710; acyl-CoA dehydrogenase: HU772_007420.
(6) trans-Tetradec-2-enoyl-CoA <=> (S)-3-Hydroxytetradecanoyl-CoA. (S)-3-Hydroxytetradecanoyl-CoA <=> trans-Tetradec-2-enoyl-CoA + H2O (R04740, EC 4.2.1.17). Catalysed by enoyl-CoA hydratase: HU772_012545, HU772_015970; 3-hydroxyacyl-CoA dehydrogenase / enoyl-CoA hydratase / 3-hydroxybutyryl-CoA epimerase / enoyl-CoA isomerase: fadB.
(7) (S)-3-Hydroxytetradecanoyl-CoA <=> 3-Oxotetradecanoyl-CoA. (S)-3-Hydroxytetradecanoyl-CoA + NAD+ <=> 3-Oxotetradecanoyl-CoA + NADH (R04739, EC 1.1.1.35). Catalysed by 3-hydroxyacyl-CoA dehydrogenase / enoyl-CoA hydratase / 3-hydroxybutyryl-CoA epimerase / enoyl-CoA isomerase: fadB.
(8) 3-Oxotetradecanoyl-CoA <=> Lauroyl-CoA + Acetyl-CoA. Lauroyl-CoA + Acetyl-CoA <=> CoA + 3-Oxotetradecanoyl-CoA (R03858, EC 2.3.1.16). Catalysed by acetyl-CoA acyltransferase: fadA.
(9) Lauroyl-CoA => 2-trans-Dodecenoyl-CoA. Lauroyl-CoA + FAD <=> 2-trans-Dodecenoyl-CoA + FADH2 (R03857, EC 1.3.8.7, 1.3.99.-). Catalysed by acyl-CoA dehydrogenase: HU772_014710; acyl-CoA dehydrogenase: HU772_007420.
(10) 2-trans-Dodecenoyl-CoA <=> (S)-3-Hydroxydodecanoyl-CoA. (S)-3-Hydroxydodecanoyl-CoA <=> 2-trans-Dodecenoyl-CoA + H2O (R04170, EC 4.2.1.17). Catalysed by enoyl-CoA hydratase: HU772_012545, HU772_015970; 3-hydroxyacyl-CoA dehydrogenase / enoyl-CoA hydratase / 3-hydroxybutyryl-CoA epimerase / enoyl-CoA isomerase: fadB.
(11) (S)-3-Hydroxydodecanoyl-CoA <=> 3-Oxododecanoyl-CoA. (S)-3-Hydroxydodecanoyl-CoA + NAD+ <=> 3-Oxododecanoyl-CoA + NADH + H+ (R04741, EC 1.1.1.35). Catalysed by 3-hydroxyacyl-CoA dehydrogenase / enoyl-CoA hydratase / 3-hydroxybutyryl-CoA epimerase / enoyl-CoA isomerase: fadB.
(12) 3-Oxododecanoyl-CoA <=> Decanoyl-CoA + Acetyl-CoA. Decanoyl-CoA + Acetyl-CoA <=> CoA + 3-Oxododecanoyl-CoA (R04742, EC 2.3.1.16). Catalysed by acetyl-CoA acyltransferase: fadA.
(13) Decanoyl-CoA => trans-Dec-2-enoyl-CoA. Decanoyl-CoA + FAD <=> trans-Dec-2-enoyl-CoA + FADH2 (R04754, EC 1.3.8.7, 1.3.99.-). Catalysed by acyl-CoA dehydrogenase: HU772_014710; acyl-CoA dehydrogenase: HU772_007420.
(14) trans-Dec-2-enoyl-CoA <=> (S)-Hydroxydecanoyl-CoA. (S)-Hydroxydecanoyl-CoA <=> trans-Dec-2-enoyl-CoA + H2O (R04744, EC 4.2.1.17). Catalysed by enoyl-CoA hydratase: HU772_012545, HU772_015970; 3-hydroxyacyl-CoA dehydrogenase / enoyl-CoA hydratase / 3-hydroxybutyryl-CoA epimerase / enoyl-CoA isomerase: fadB.
(15) (S)-Hydroxydecanoyl-CoA <=> 3-Oxodecanoyl-CoA. Reaction R04743.
(16) 3-Oxodecanoyl-CoA <=> Octanoyl-CoA + Acetyl-CoA. Octanoyl-CoA + Acetyl-CoA <=> CoA + 3-Oxodecanoyl-CoA (R03778, EC 2.3.1.16). Catalysed by acetyl-CoA acyltransferase: fadA.
(17) Octanoyl-CoA => trans-Oct-2-enoyl-CoA. Octanoyl-CoA + FAD <=> trans-Oct-2-enoyl-CoA + FADH2 (R03777, EC 1.3.8.7, 1.3.99.-). Catalysed by acyl-CoA dehydrogenase: HU772_014710; acyl-CoA dehydrogenase: HU772_007420.
(18) trans-Oct-2-enoyl-CoA <=> (S)-3-Hydroxyoctanoyl-CoA. (S)-3-Hydroxyoctanoyl-CoA <=> trans-Oct-2-enoyl-CoA + H2O (R04746, EC 4.2.1.17). Catalysed by enoyl-CoA hydratase: HU772_012545, HU772_015970; 3-hydroxyacyl-CoA dehydrogenase / enoyl-CoA hydratase / 3-hydroxybutyryl-CoA epimerase / enoyl-CoA isomerase: fadB.
(19) (S)-3-Hydroxyoctanoyl-CoA <=> 3-Oxooctanoyl-CoA. (S)-3-Hydroxyoctanoyl-CoA + NAD+ <=> 3-Oxooctanoyl-CoA + NADH + H+ (R04745, EC 1.1.1.35). Catalysed by 3-hydroxyacyl-CoA dehydrogenase / enoyl-CoA hydratase / 3-hydroxybutyryl-CoA epimerase / enoyl-CoA isomerase: fadB.
(20) 3-Oxooctanoyl-CoA <=> Hexanoyl-CoA + Acetyl-CoA. Hexanoyl-CoA + Acetyl-CoA <=> CoA + 3-Oxooctanoyl-CoA (R04747, EC 2.3.1.16). Catalysed by acetyl-CoA acyltransferase: fadA.
(21) Hexanoyl-CoA => trans-Hex-2-enoyl-CoA. Hexanoyl-CoA + FAD <=> trans-Hex-2-enoyl-CoA + FADH2 (R04751, EC 1.3.8.1, 1.3.8.7, 1.3.99.-). Catalysed by butyryl-CoA dehydrogenase: HU772_015975; acyl-CoA dehydrogenase: HU772_014710; acyl-CoA dehydrogenase: HU772_007420.
(22) trans-Hex-2-enoyl-CoA <=> (S)-Hydroxyhexanoyl-CoA. (S)-Hydroxyhexanoyl-CoA <=> trans-Hex-2-enoyl-CoA + H2O (R04749, EC 4.2.1.17). Catalysed by enoyl-CoA hydratase: HU772_012545, HU772_015970; 3-hydroxyacyl-CoA dehydrogenase / enoyl-CoA hydratase / 3-hydroxybutyryl-CoA epimerase / enoyl-CoA isomerase: fadB.
(23) (S)-Hydroxyhexanoyl-CoA <=> 3-Oxohexanoyl-CoA. (S)-Hydroxyhexanoyl-CoA + NAD+ <=> 3-Oxohexanoyl-CoA + NADH + H+ (R04748, EC 1.1.1.35). Catalysed by 3-hydroxyacyl-CoA dehydrogenase / enoyl-CoA hydratase / 3-hydroxybutyryl-CoA epimerase / enoyl-CoA isomerase: fadB.
(24) 3-Oxohexanoyl-CoA <=> Butanoyl-CoA + Acetyl-CoA. Acetyl-CoA + Butanoyl-CoA <=> CoA + 3-Oxohexanoyl-CoA (R01177, EC 2.3.1.16, 2.3.1.9). Catalysed by acetyl-CoA C-acetyltransferase: HU772_003985, HU772_013845, HU772_014530, HU772_015980, HU772_021725; acetyl-CoA acyltransferase: fadA.
(25) Butanoyl-CoA <=> Crotonoyl-CoA. Butanoyl-CoA + FAD <=> FADH2 + Crotonoyl-CoA (R01175, EC 1.3.8.1, 1.3.8.7, 1.3.99.-). Catalysed by butyryl-CoA dehydrogenase: HU772_015975; acyl-CoA dehydrogenase: HU772_014710; acyl-CoA dehydrogenase: HU772_007420.
(26) Crotonoyl-CoA <=> (S)-3-Hydroxybutanoyl-CoA. (S)-3-Hydroxybutanoyl-CoA <=> Crotonoyl-CoA + H2O (R03026, EC 4.2.1.17). Catalysed by enoyl-CoA hydratase: HU772_012545, HU772_015970; 3-hydroxyacyl-CoA dehydrogenase / enoyl-CoA hydratase / 3-hydroxybutyryl-CoA epimerase / enoyl-CoA isomerase: fadB.
(27) (S)-3-Hydroxybutanoyl-CoA <=> Acetoacetyl-CoA. (S)-3-Hydroxybutanoyl-CoA + NAD+ <=> Acetoacetyl-CoA + NADH + H+ (R01975, EC 1.1.1.35). Catalysed by 3-hydroxyacyl-CoA dehydrogenase / enoyl-CoA hydratase / 3-hydroxybutyryl-CoA epimerase / enoyl-CoA isomerase: fadB.
(28) Acetoacetyl-CoA <=> Acetyl-CoA. 2 Acetyl-CoA <=> CoA + Acetoacetyl-CoA (R00238, EC 2.3.1.16, 2.3.1.9). Catalysed by acetyl-CoA C-acetyltransferase: HU772_003985, HU772_013845, HU772_014530, HU772_015980, HU772_021725; acetyl-CoA acyltransferase: fadA.

Fatty acid biosynthesis, initiation (module M00082, complete in this genome)
(1) Acetyl-CoA => Malonyl-CoA. ATP + Acetyl-CoA + HCO3- <=> ADP + Orthophosphate + Malonyl-CoA (R00742, EC 6.4.1.2). Catalysed by acetyl-CoA carboxylase, biotin carboxylase subunit: accC (HU772_021915); acetyl-CoA carboxylase carboxyl transferase subunit alpha: HU772_018910; acetyl-CoA carboxylase carboxyl transferase subunit beta: accD (HU772_007745); acetyl-CoA carboxylase biotin carboxyl carrier protein: accB (HU772_021910).
(2) Malonyl-CoA => Malonyl-[acyl-carrier protein]. Malonyl-CoA + Acyl-carrier protein <=> CoA + Malonyl-[acyl-carrier protein] (R01626, EC 2.3.1.39). Catalysed by [acyl-carrier-protein] S-malonyltransferase: fabD (HU772_007525).
(3) From the substrate of step 1: Acetyl-CoA => Acetyl-[acyl-carrier protein]. Reaction R01624.
(4) Acetyl-[acyl-carrier protein] + Malonyl-[acyl-carrier protein] => Acetoacetyl-[acp]. Reaction R04355 (fabB, fabF), as in step 1 of module M00083.
- Alternative to steps 3-4: Acetyl-CoA + Malonyl-[acyl-carrier protein] => Acetoacetyl-[acp]. Acetyl-CoA + Malonyl-[acyl-carrier protein] <=> Acetoacetyl-[acp] + CoA + CO2 (R10707, EC 2.3.1.180). Catalysed by 3-oxoacyl-[acyl-carrier-protein] synthase III: HU772_017260.

Further reactions
- Hexadecanoic acid => Palmitoyl-CoA. ATP + Hexadecanoic acid + CoA <=> AMP + Palmitoyl-CoA + Diphosphate (R01280, EC 6.2.1.3). Catalysed by long-chain-fatty-acid---CoA ligase: fadD1 (HU772_017870), fadD2 (HU772_017875).
- Hexadecanoyl-[acp] => 3-Oxostearoyl-[acp]. Hexadecanoyl-[acp] + Malonyl-[acyl-carrier protein] <=> 3-Oxostearoyl-[acp] + Acyl-carrier protein + CO2 (R07762, EC 2.3.1.179, 2.3.1.41). Catalysed by 3-oxoacyl-[acyl-carrier-protein] synthase I: fabB; 3-oxoacyl-[acyl-carrier-protein] synthase II: fabF.
- 3-Oxostearoyl-[acp] => (3R)-3-Hydroxyoctadecanoyl-[acyl-carrier protein]. 3-Oxostearoyl-[acp] + NADPH + H+ <=> (3R)-3-Hydroxyoctadecanoyl-[acyl-carrier protein] + NADP+ (R07763, EC 1.1.1.100). Catalysed by 3-oxoacyl-[acyl-carrier protein] reductase: HU772_007230, fabG, HU772_012280, HU772_021730.
- (3R)-3-Hydroxyoctadecanoyl-[acyl-carrier protein] => (2E)-Octadecenoyl-[acp]. (3R)-3-Hydroxyoctadecanoyl-[acyl-carrier protein] <=> (2E)-Octadecenoyl-[acp] + H2O (R07764, EC 2.3.1.-, 4.2.1.-). Catalysed by 3-hydroxyacyl-[acyl-carrier-protein] dehydratase: fabZ.

Modules complete in this genome
- beta-Oxidation, acyl-CoA synthesis (M00086)
- Fatty acid biosynthesis, initiation (M00082)
- Fatty acid biosynthesis, elongation (M00083)
- beta-Oxidation (M00087)
